Alistipes onderdonkii DSM 19147 (Venkateshwaran-32/microbiome_butyrate_production_research-): Tyrosine metabolism
Organism: Alistipes onderdonkii WAL 8169 = DSM 19147
5 reactions and 4 genes.

- 3,4-Dihydroxymandelaldehyde + H+ + NADH <-> 3,4-Dihydroxyphenylethyleneglycol + NAD+ in the cytoplasm. 3, 4-Dihydroxyphenylethyleneglycol:NAD+ Oxidoreductase (EC 1.1.1.1), encoded by g.29550.CDS.625. KEGG R04880.
- L-Arogenate + NAD+ <-> CO2 + NADH + L-tyrosine in the cytoplasm. Arogenate dehydrogenase (NAD+) (EC 1.3.1.43), encoded by 1120974.3.peg.3192.
- 2-Oxoglutarate + L-tyrosine <-> 3-(4-hydroxyphenyl)pyruvate + L-glutamate(1-) in the cytoplasm. Tyrosine Transaminase (EC 2.6.1.1, 2.6.1.5, 2.6.1.57, 2.6.1.9), encoded by 1120974.3.peg.598. KEGG R00734.
- NAD+ + Prephenate -> 3-(4-hydroxyphenyl)pyruvate + CO2 + NADH in the cytoplasm. prephenate dehydrogenase (EC 1.3.1.12), encoded by 1120974.3.peg.3192.
- NADP+ + Prephenate -> 3-(4-hydroxyphenyl)pyruvate + CO2 + NADPH in the cytoplasm. PrephenateNADP+ oxidoreductase(decarboxylating) (EC 1.3.1.13), encoded by g.29550.CDS.3171.

Genes: g.29550.CDS.625, 1120974.3.peg.3192, g.29550.CDS.3171, 1120974.3.peg.598